# Virion - Ebolavirus, Lyssavirus and Morbillivirus - Canis lupus dingo (dingo)
KEGG pathway clud03265
Organism: Canis lupus dingo (dingo) (Eukaryotes > Animals > Mammals > Carnivora)
Derived from the reference map by orthology, which does not show that the pathway is active here.
Class: Genetic Information Processing > Information processing in viruses

[Genes]
  NGFR (112655628): tumor necrosis factor receptor superfamily member 16 [K02583]
  112648318: membrane cofactor protein-like isoform X1 [K04007]
  CHRNA1 (112668131): acetylcholine receptor subunit alpha [K04803]
  NCAM2 (112661610): neural cell adhesion molecule 2 isoform X1 [K06491]
  NCAM1 (112671324): neural cell adhesion molecule 1 isoform X12 [K06491]
  SLAMF1 (112643000): signaling lymphocytic activation molecule isoform X2 [K06536]
  112666423: CD209 antigen-like protein 2 isoform X1 [K06563]
  NECTIN4 (112643012): nectin-4 isoform X1 [K06593]
  112647494: asialoglycoprotein receptor 1 [K10063]
  NPC1 (112647957): Niemann-Pick C1 protein [K12385]
  FCGR2B (112643042): low affinity immunoglobulin gamma Fc receptor II-b [K12560]
